Biotin metabolism in Klebsiella oxytoca
Subsystem of 571.376 (emmamglass/ProbioticsAndWomensHealth), a genome-scale metabolic model of Klebsiella oxytoca. It holds 7 reactions and 12 genes.
The model file names no subsystems; reactions are grouped by the subsystem or pathway that their identifiers have in BiGG, VMH, KEGG or MetaCyc, so a group may be only a fragment of its pathway.
The model names genes by KEGG entries, such as koe:A225_1814. These are probably homologs, not this organism's own genes.

- Malonyl-CoA + S-Adenosyl-L-methionine ⇌ Malonyl-CoA methyl ester + S-Adenosyl-homocysteine in the cytosol. S-Adenosyl-L-Methionine:Malonyl-Coa O-Methyltransferase (EC 2.1.1.197), encoded by koe:A225_1814 or xtn:FD63_09970 or syc:syc1468_c or tho:SP60_05695.
- O-[S-(6-methoxycarbonylhexanoyl)pantetheine-4'-phosphoryl]-L-serine(1-) residue + H2O ⇌ 7-Hydroxy-7-oxoheptanoyl-[acyl-carrier protein] + Methanol in the cytosol. Pimelyl-[Acyl-Carrier Protein] Methyl Ester Hydrolase (EC 3.1.1.85), encoded by gsu:GSU2628 or koc:AB185_08635.
- BIOT + ATP → Biotinyl-5-AMP + PPi in the cytosol. Biotin:CoA ligase (AMP-forming) (EC 6.2.1.11, 6.3.4.10, 6.3.4.11), encoded by kox:KOX_07865.
- Apo-[carboxylase] + Biotinyl-5-AMP ⇌ Holo-[carboxylase] + AMP + 2 H+ in the cytosol. Biotinyl-5'-AMP:apo-[carboxylase] ligase (AMP-forming) (EC 6.3.4.10, 6.3.4.11, 6.3.4.15), encoded by kox:KOX_07865.
- Pimeloyl-CoA + L-Alanine + H+ ⇌ 8-Amino-7-oxononanoate + CoA + CO2 in the cytosol. 6-Carboxyhexanoyl-Coa:L-Alanine C-Carboxyhexanoyltransferase (Decarboxylating) (EC 2.3.1.47), encoded by kox:KOX_14920.
- 8-Amino-7-oxononanoate + S-Adenosyl-L-methionine ⇌ S-Adenosyl-4-methylthio-2-oxobutanoate + 7-8-Diaminononanoate in the cytosol. 7,8-diaminonanoate transaminase (EC 2.6.1.62), encoded by koe:A225_1811.
- 7-8-Diaminononanoate + ATP + CO2 → Dethiobiotin + ADP + Phosphate + 3 H+ in the cytosol. 7,8-Diaminononanoate:carbon-dioxide cyclo-ligase (EC 6.3.3.3), encoded by klw:DA718_13500 or sgl:SG1466 or koc:AB185_27210.

Genes: koe:A225_1814, xtn:FD63_09970, syc:syc1468_c, tho:SP60_05695, klw:DA718_13500, sgl:SG1466, koc:AB185_27210, gsu:GSU2628, koc:AB185_08635, koe:A225_1811, kox:KOX_07865, kox:KOX_14920